One subsystem of 907262.3 (emmamglass/bacterialvaginosis_interactions), a genome-scale metabolic model of Gardnerella vaginalis 41V: 4 reactions and 3 genes.
The model file names no subsystems; reactions are grouped by the subsystem or pathway that their identifiers have in BiGG, VMH, KEGG or MetaCyc, so a group may be only a fragment of its pathway.
Gene identifiers with a prefix, such as gvg:HMPREF0421_21230, appear to be sequence matches in KEGG and can belong to other species.

1. Propionyl-Coa Carboxylase, EC 6.4.1.3
   Propionyl-CoA + ATP + H2CO3 => D-methylmalonyl-CoA + ADP + Phosphate + H+  (cytosol)
   Genes: gvg:HMPREF0421_21230 or gvh:HMPREF9231_0304

2. Valine Transaminase, EC 2.6.1.42, 2.6.1.6
   2-Oxoglutarate + L-Valine <=> L-Glutamate + 3-Methyl-2-oxobutanoate  (cytosol)
   Genes: gvg:HMPREF0421_20722

3. Isoleucine Transaminase, EC 2.6.1.42
   L-Isoleucine + 2-Oxoglutarate <=> 3MOP + L-Glutamate  (cytosol)
   Genes: gvg:HMPREF0421_20722

4. BRANCHED-CHAINAMINOTRANSFERLEU-RXN, EC 2.6.1.42, 2.6.1.6, 2.6.1.67
   L-Leucine + 2-Oxoglutarate <=> 4MOP + L-Glutamate  (cytosol)
   Genes: gvg:HMPREF0421_20722

Genes: gvg:HMPREF0421_21230, gvh:HMPREF9231_0304, gvg:HMPREF0421_20722

Subsystem: Valine, leucine and isoleucine degradation